A KEGG organism pathway
Organism: Pseudomonas aeruginosa B18 (Prokaryotes > Bacteria > other Gammaproteobacteria > Pseudomonas)
Projected from a reference pathway through KEGG orthologs, so not all of it need apply to this organism.

[Genes]
* B18_14275: phospho-N-acetylmuramoyl-pentapeptide-transferase [K01000; EC 2.7.8.13]
* B18_09285: alanine racemase [K01775; EC 5.1.1.1]
* B18_11205: alanine racemase [K01775; EC 5.1.1.1]
* B18_04150: D-alanine-D-alanine ligase [K01921; EC 6.3.2.4]
* B18_14300: D-alanine-D-alanine ligase [K01921; EC 6.3.2.4]
* B18_14270: UDP-N-acetylmuramoyl-tripeptide--D-alanyl-D-alanine ligase [K01929; EC 6.3.2.10]
* B18_14290: UDP-N-acetylglucosamine--N-acetylmuramyl-(pentapeptide) pyrophosphoryl-undecaprenol N-acetylglucosamine transferase [K02563; EC 2.4.1.227]
* B18_01920: zinc D-Ala-D-Ala dipeptidase [K08641; EC 3.4.13.22]
* B18_15340: vancomycin resistance protein VanW [K18346]

This pathway is Vancomycin resistance - Pseudomonas aeruginosa B18.
KEGG pathway sech01502
Class: Human Diseases > Drug resistance: antimicrobial

Vancomycin (VCM) is a glycopeptide antibiotic agent that inhibits the synthesis of peptidolgycan in the production of bacterial cell walls. It is active in most Gram-positive bacteria and acts by binding to the D-Ala-D-Ala C-terminus of pentapeptide, thus blocking the addition of subunits to the peptidoglycan backbone. The resistance to VCM was first described among enterococci in the late 1980s in Europe. Subsequently, vancomycin-resistant enteococci (VRE) have been observed in many countries. The genes encoding resistance are carried on plasmids that can tranfer themselves from cell to cell and on tranponsons that can jump from plamids to the chromosome. Up to now, at least six resistance operon types are characterized, namely VanA, VanB, VanC, VanD, VanE and VanG. The VanA and VanB operons are detected on plasmids or in the chromosome, whereas the rest are found in the chromosome. In addition, Streptomyces, which is non-pathogenic, non-glycopeptide-producing actinomycete, also shows high-level resistance to VCM. In Streptomyces, novel genes (vanK and vanJ) are characterized with no counterparts found in the resistance clusters of pathogenic bacteria. The expression of vancomycin resistance pathway is induced by the VanS-VanR two component system, and D-Ala-D-Lac or D-Ala-D-Ser dipsipeptides are formed in place of D-Ala-D-Ala dipeptide. Thus, VCM cannot bind to pentadepsipeptide[D-Lac] or pentadepsipeptide[D-Ser]. The D-Ala-D-Lac variation shows high levels of resistance to VCM, especially in VanA type, wheras the D-Ala-D-Ser variation shows low levels of resistance. The modified pepidoglycan can interact with cross-linking enzymes (PBPs), thus cell wall is successfully formed.
